Metabolic pathways - Mucinivorans hirudinis (part 5 of 5)
KEGG pathway rbc01100
Organism: Mucinivorans hirudinis (Prokaryotes > Bacteria > Bacteroidota > Mucinivorans)
Projected from a reference pathway through KEGG orthologs, so not all of it need apply to this organism.

## Further reactions
  alpha-D-Ribose 1-phosphate <=> D-Ribose 5-phosphate (R01057, EC 5.4.2.2). Catalysed by phosphoglucomutase: BN938_3060.
  UMP <=> UTP. UTP + H2O <=> UMP + Diphosphate (R00662, EC 3.6.1.-). Catalysed by nucleoside triphosphate pyrophosphatase: BN938_2226.
  UMP <=> Uridine. UMP + H2O <=> Uridine + Orthophosphate (R00963, EC 3.1.3.5). Catalysed by 5'/3'-nucleotidase: BN938_2853.
  UMP <=> Uracil. UMP + Diphosphate <=> Uracil + 5-Phospho-alpha-D-ribose 1-diphosphate (R00966, EC 2.4.2.9). Catalysed by uracil phosphoribosyltransferase: BN938_1019.
  UMP <=> Uridine. UTP + Uridine <=> UDP + UMP (R00967). Catalysed by uridine kinase: BN938_0068.
  UMP <=> Uridine. GTP + Uridine <=> GDP + UMP (R00968, EC 2.7.1.48). Catalysed by uridine kinase: BN938_0068.
  UMP <=> Uridine. ITP + Uridine <=> IDP + UMP (R00970). Catalysed by uridine kinase: BN938_0068.
  UMP <=> Uridine. dGTP + Uridine <=> dGDP + UMP (R01880). Catalysed by uridine kinase: BN938_0068.
  UMP <=> Uridine. dTTP + Uridine <=> dTDP + UMP (R02097). Catalysed by uridine kinase: BN938_0068.
  UMP <=> Uridine. dCTP + Uridine <=> dCDP + UMP (R02327). Catalysed by uridine kinase: BN938_0068.
  UMP <=> Uridine. dUTP + Uridine <=> dUDP + UMP (R02332). Catalysed by uridine kinase: BN938_0068.
  Thiamin diphosphate <=> Thiamin monophosphate. Thiamin diphosphate + H2O <=> Thiamin monophosphate + Orthophosphate (R00615, EC 3.6.1.-). Catalysed by ribosome biogenesis GTPase / thiamine phosphate phosphatase: BN938_2139.
  Thiamin diphosphate <=> Thiamin triphosphate. Thiamin diphosphate + ADP <=> Thiamin triphosphate + AMP (R11319, EC 2.7.4.3). Catalysed by adenylate kinase: BN938_1032.
  Inositol 1-phosphate <=> myo-Inositol. Inositol 1-phosphate + H2O <=> myo-Inositol + Orthophosphate (R01185, EC 3.1.3.25). Catalysed by myo-inositol-1(or 4)-monophosphatase: BN938_0830, BN938_1042.
  2-Polyprenyl-6-methoxy-1,4-benzoquinone <=> 2-Polyprenyl-3-methyl-6-methoxy-1,4-benzoquinone. 2-Polyprenyl-6-methoxy-1,4-benzoquinone + S-Adenosyl-L-methionine <=> 2-Polyprenyl-3-methyl-6-methoxy-1,4-benzoquinone + S-Adenosyl-L-homocysteine (R08774). Catalysed by demethylmenaquinone methyltransferase / 2-methoxy-6-polyprenyl-1,4-benzoquinol methylase: BN938_1029.
  Links Ubiquinol and Ubiquinone. 2 Ubiquinol + Oxygen + 4 H+ <=> 2 Ubiquinone + 2 H2O + 4 H+ (R11325, EC 7.1.1.7). Catalysed by cytochrome bd ubiquinol oxidase subunit I: BN938_1184; cytochrome bd ubiquinol oxidase subunit II: BN938_1306.
  meso-2,6-Diaminoheptanedioate <=> UDP-N-acetylmuramoyl-L-alanyl-gamma-D-glutamyl-meso-2,6-diaminopimelate. ATP + UDP-N-acetylmuramoyl-L-alanyl-D-glutamate + meso-2,6-Diaminoheptanedioate <=> ADP + Orthophosphate + UDP-N-acetylmuramoyl-L-alanyl-gamma-D-glutamyl-meso-2,6-diaminopimelate (R02788, EC 6.3.2.13). Catalysed by UDP-N-acetylmuramoyl-L-alanyl-D-glutamate--2,6-diaminopimelate ligase: BN938_0270.
  UDP-N-acetylmuramoyl-L-alanyl-gamma-D-glutamyl-meso-2,6-diaminopimelate <=> UDP-N-acetylmuramoyl-L-alanyl-D-glutamyl-6-carboxy-L-lysyl-D-alanyl-D-alanine. ATP + UDP-N-acetylmuramoyl-L-alanyl-gamma-D-glutamyl-meso-2,6-diaminopimelate + D-Alanyl-D-alanine <=> ADP + Orthophosphate + UDP-N-acetylmuramoyl-L-alanyl-D-glutamyl-6-carboxy-L-lysyl-D-alanyl-D-alanine (R04617, EC 6.3.2.10). Catalysed by Alr-MurF fusion protein: BN938_2768; UDP-N-acetylmuramoyl-tripeptide--D-alanyl-D-alanine ligase: BN938_3044.
  UDP-N-acetylmuramoyl-L-alanyl-D-glutamyl-6-carboxy-L-lysyl-D-alanyl-D-alanine <=> Undecaprenyl-diphospho-N-acetylmuramoyl-L-alanyl-D-glutamyl-meso-2,6-diaminopimeloyl-D-alanyl-D-alanine. UDP-N-acetylmuramoyl-L-alanyl-D-glutamyl-6-carboxy-L-lysyl-D-alanyl-D-alanine + di-trans,poly-cis-Undecaprenyl phosphate <=> UMP + Undecaprenyl-diphospho-N-acetylmuramoyl-L-alanyl-D-glutamyl-meso-2,6-diaminopimeloyl-D-alanyl-D-alanine (R05630, EC 2.7.8.13). Catalysed by phospho-N-acetylmuramoyl-pentapeptide-transferase: BN938_0846.
  Undecaprenyl-diphospho-N-acetylmuramoyl-L-alanyl-D-glutamyl-meso-2,6-diaminopimeloyl-D-alanyl-D-alanine <=> Undecaprenyl-diphospho-N-acetylmuramoyl-(N-acetylglucosamine)-L-alanyl-D-glutamyl-meso-2,6-diaminopimeloyl-D-alanyl-D-alanine. Undecaprenyl-diphospho-N-acetylmuramoyl-L-alanyl-D-glutamyl-meso-2,6-diaminopimeloyl-D-alanyl-D-alanine + UDP-N-acetyl-alpha-D-glucosamine <=> Undecaprenyl-diphospho-N-acetylmuramoyl-(N-acetylglucosamine)-L-alanyl-D-glutamyl-meso-2,6-diaminopimeloyl-D-alanyl-D-alanine + UDP (R05032, EC 2.4.1.227). Catalysed by UDP-N-acetylglucosamine--N-acetylmuramyl-(pentapeptide) pyrophosphoryl-undecaprenol N-acetylglucosamine transferase: BN938_2364.
  Nicotinate D-ribonucleotide <=> Nicotinate D-ribonucleoside. Nicotinate D-ribonucleotide + H2O <=> Nicotinate D-ribonucleoside + Orthophosphate (R03346, EC 3.1.3.5). Catalysed by 5'/3'-nucleotidase: BN938_2853.
  Nicotinate D-ribonucleoside <=> Nicotinate. Nicotinate D-ribonucleoside + Orthophosphate <=> Nicotinate + alpha-D-Ribose 1-phosphate + H+ (R02295, EC 2.4.2.1). Catalysed by purine-nucleoside phosphorylase: BN938_1551.
  NAD+ <=> NADP+. ATP + NAD+ <=> ADP + NADP+ (R00104, EC 2.7.1.23). Catalysed by NAD+ kinase: BN938_3012.
  NAD+ <=> Nicotinamide. NAD+ + Histone N6-acetyl-L-lysine + H2O <=> Nicotinamide + Histone-L-lysine + O-Acetyl-ADP-ribose + H+ (R10633, EC 2.3.1.286). Catalysed by NAD-dependent protein deacetylase/lipoamidase: BN938_1418.
  NAD+ <=> Nicotinamide. NAD+ + Protein N6-acetyl-L-lysine + H2O <=> Nicotinamide + Protein lysine + O-Acetyl-ADP-ribose + H+ (R10634, EC 2.3.1.286). Catalysed by NAD-dependent protein deacetylase/lipoamidase: BN938_1418.
  dGDP <=> dGTP. dGTP + Pyruvate <=> dGDP + Phosphoenolpyruvate (R01858, EC 2.7.1.40). Catalysed by pyruvate kinase: BN938_2088.
  dGDP <=> dGMP. ATP + dGMP <=> ADP + dGDP (R02090, EC 2.7.4.8). Catalysed by guanylate kinase: BN938_1741, BN938_2013.
  dCDP <=> dCMP. ATP + dCMP <=> ADP + dCDP (R01665, EC 2.7.4.25). Catalysed by CMP/dCMP kinase: BN938_1913.
  L-Alanine <=> D-Alanine (R00401, EC 5.1.1.1). Catalysed by Alr-MurF fusion protein: BN938_2768.
  Indole <=> L-Tryptophan. L-Serine + Indole <=> L-Tryptophan + H2O (R00674, EC 4.2.1.20). Catalysed by tryptophan synthase beta chain: BN938_1186.
  O-Phospho-L-serine <=> L-Cysteine. O-Phospho-L-serine + Hydrogen sulfide <=> L-Cysteine + Orthophosphate (R07274, EC 2.5.1.47). Catalysed by cysteine synthase: BN938_0944.
  dTTP <=> dTMP. dTTP + H2O <=> dTMP + Diphosphate (R11323, EC 3.6.1.-). Catalysed by nucleoside triphosphate pyrophosphatase: BN938_2226.
  Thymidine <=> dTMP. dTMP + H2O <=> Thymidine + Orthophosphate (R01569, EC 3.1.3.5). Catalysed by 5'/3'-nucleotidase: BN938_2853.
  7,8-Diaminononanoate <=> 8-Amino-7-(carboxyamino)nonanoate. 7,8-Diaminononanoate + CO2 <=> 8-Amino-7-(carboxyamino)nonanoate (R12933, EC 6.3.3.3). Catalysed by dethiobiotin synthetase: BN938_0233.
  Biotin <=> Biotinyl-5'-AMP. ATP + Biotin <=> Diphosphate + Biotinyl-5'-AMP (R01074, EC 6.3.4.15). Catalysed by BirA family transcriptional regulator, biotin operon repressor / biotin---[acetyl-CoA-carboxylase] ligase: BN938_1933.
  Biotinyl-5'-AMP <=> Holo-[carboxylase]. Biotinyl-5'-AMP + Apo-[carboxylase] <=> AMP + Holo-[carboxylase] (R05145, EC 6.3.4.15). Catalysed by BirA family transcriptional regulator, biotin operon repressor / biotin---[acetyl-CoA-carboxylase] ligase: BN938_1933.
  Starch <=> Dextrin. Starch <=> Dextrin + Maltose (R02112, EC 3.2.1.1). Catalysed by alpha-amylase: BN938_2063; alpha-amylase: BN938_2200.
  Maltodextrin <=> Maltose. Maltodextrin + H2O <=> Maltose (R11262, EC 3.2.1.1). Catalysed by alpha-amylase: BN938_2063; alpha-amylase: BN938_2200.
  Maltose <=> D-Glucose. Amylose + n D-Glucose <=> n Maltose (R05196, EC 2.4.1.25). Catalysed by 4-alpha-glucanotransferase: BN938_3020.
  Tetrahydrobiopterin <=> 7,8-Dihydrobiopterin. Tetrahydrobiopterin + NADP+ <=> 7,8-Dihydrobiopterin + NADPH + H+ (R11765, EC 1.5.1.3). Catalysed by dihydrofolate reductase: BN938_3055.
  N-Acetylneuraminate <=> N-Acetyl-D-mannosamine. N-Acetylneuraminate <=> N-Acetyl-D-mannosamine + Pyruvate (R01811, EC 4.1.3.3). Catalysed by N-acetylneuraminate lyase: BN938_2012.
  Galactosylceramide <=> GM4. Galactosylceramide + N-Acetylneuraminate <=> GM4 + H2O (R04018, EC 3.2.1.18). Catalysed by sialidase-1: BN938_0615, BN938_1419.
  Galactosylceramide <=> Sulfatide. Sulfatide + H2O <=> Galactosylceramide + Sulfate (R04856, EC 3.1.6.1). Catalysed by arylsulfatase: BN938_1433.
  Reduced FMN <=> FMN. Reduced FMN + NADP+ <=> FMN + NADPH + H+ (R05706, EC 1.5.1.38). Catalysed by FMN reductase (NADPH): BN938_0272.
  Reduced FMN <=> Prenylated FMNH2. Dimethylallyl phosphate + Reduced FMN <=> Prenylated FMNH2 + Orthophosphate (R11225, EC 2.5.1.129). Catalysed by flavin prenyltransferase: BN938_1931.
  (GalNAc)2 (GlcA)1 (S)2 <=> DWA-2. G12336 + H2O <=> DWA-2 + N-Acetylgalactosamine 4-sulfate (R07825, EC 3.2.1.35). Catalysed by hyaluronoglucosaminidase: BN938_1905.
  Propanoate <=> Propanoyl phosphate. ATP + Propanoate <=> ADP + Propanoyl phosphate (R01353, EC 2.7.2.1). Catalysed by acetate kinase: BN938_0736.
  D-Tagatose 6-phosphate <=> D-Tagatose 1,6-bisphosphate. D-Tagatose 6-phosphate + ATP <=> D-Tagatose 1,6-bisphosphate + ADP (R03236, EC 2.7.1.11). Catalysed by ATP-dependent phosphofructokinase / diphosphate-dependent phosphofructokinase: BN938_1656, BN938_2329.
  myo-Inositol 4-phosphate <=> myo-Inositol. myo-Inositol 4-phosphate + H2O <=> myo-Inositol + Orthophosphate (R01186, EC 3.1.3.25). Catalysed by myo-inositol-1(or 4)-monophosphatase: BN938_0830, BN938_1042.
  Glycerone <=> Glycerone phosphate. Phosphoenolpyruvate + Glycerone <=> Pyruvate + Glycerone phosphate (R01012, EC 2.7.1.121). Catalysed by phosphoenolpyruvate---glycerone phosphotransferase subunit DhaK: BN938_0047; phosphoenolpyruvate---glycerone phosphotransferase subunit DhaL: BN938_0046.
  Putrescine <=> N-Acetylputrescine. Acetyl-CoA + Putrescine <=> CoA + N-Acetylputrescine (R01154, EC 2.3.1.57). Catalysed by diamine N-acetyltransferase: BN938_2852.
  Creatinine <=> Creatine. Creatinine + H2O <=> Creatine (R01884, EC 3.5.2.10). Catalysed by creatinine amidohydrolase: BN938_0195.
  L-Glutamate 5-semialdehyde <=> L-Glutamate. L-Glutamate 5-semialdehyde + NAD+ + H2O <=> L-Glutamate + NADH + H+ (R00245, EC 1.2.1.88). Catalysed by RHH-type transcriptional regulator, proline utilization regulon repressor / proline dehydrogenase / delta 1-pyrroline-5-carboxylate dehydrogenase: BN938_2961.
  3'-Phosphoadenylyl sulfate <=> Adenylyl sulfate. 3'-Phosphoadenylyl sulfate + H2O <=> Adenylyl sulfate + Orthophosphate (R00508, EC 3.1.3.7). Catalysed by 3'(2'), 5'-bisphosphate nucleotidase: BN938_1567.
  Lactose <=> alpha-D-Glucose + D-Galactose. Lactose + H2O <=> alpha-D-Glucose + D-Galactose (R01678, EC 3.2.1.23). Catalysed by beta-galactosidase: BN938_0756, BN938_0939, BN938_1049, BN938_1116, BN938_1180, BN938_1361, BN938_1416.
  Raffinose <=> Sucrose. Raffinose + H2O <=> D-Galactose + Sucrose (R01103, EC 3.2.1.22). Catalysed by alpha-galactosidase: BN938_2805.
  Melibiose <=> D-Glucose. Melibiose + H2O <=> D-Galactose + D-Glucose (R01101, EC 3.2.1.22). Catalysed by alpha-galactosidase: BN938_2805.
  D-Gal alpha 1->6D-Gal alpha 1->6D-Glucose <=> D-Galactose. D-Gal alpha 1->6D-Gal alpha 1->6D-Glucose + H2O <=> D-Galactose + Melibiose (R05549, EC 3.2.1.22). Catalysed by alpha-galactosidase: BN938_2805.
  Raffinose <=> Stachyose. Stachyose + H2O <=> Raffinose + D-Galactose (R03634, EC 3.2.1.22). Catalysed by alpha-galactosidase: BN938_2805.
  sn-Glycerol 3-phosphate <=> 1-Acyl-sn-glycerol 3-phosphate. Acyl phosphate + sn-Glycerol 3-phosphate <=> 1-Acyl-sn-glycerol 3-phosphate + Orthophosphate (R12241, EC 2.3.1.275). Catalysed by acyl phosphate:glycerol-3-phosphate acyltransferase: BN938_2119.
  Lactosylceramide <=> Globotriaosylceramide. H2O + Globotriaosylceramide <=> D-Galactose + Lactosylceramide (R05961, EC 3.2.1.22). Catalysed by alpha-galactosidase: BN938_2805.
  Globotriaosylceramide <=> Globoside. H2O + Globoside <=> N-Acetyl-D-galactosamine + Globotriaosylceramide (R05963, EC 3.2.1.52). Catalysed by hexosaminidase: BN938_1894, BN938_2026, BN938_2353, BN938_2822.
  GM3 <=> GM2. GM2 + H2O <=> GM3 + N-Acetyl-D-galactosamine (R06004, EC 3.2.1.52). Catalysed by hexosaminidase: BN938_1894, BN938_2026, BN938_2353, BN938_2822.
  Cardiolipin <=> Phosphatidylglycerol. 2 Phosphatidylglycerol <=> Cardiolipin + Glycerol (R07390, EC 2.7.8.-). Catalysed by cardiolipin synthase A/B: BN938_1662.
  D-Glucose 6-phosphate <=> D-Glucose. ATP + D-Glucose <=> ADP + D-Glucose 6-phosphate (R00299, EC 2.7.1.1, 2.7.1.2). Catalysed by hexokinase: BN938_0267; glucokinase: BN938_2136.
  D-Glucose 6-phosphate <=> D-Fructose 6-phosphate (R00771, EC 5.3.1.9). Catalysed by glucose-6-phosphate isomerase: BN938_1544.
  Lactosylceramide <=> Glucosylceramide. Lactosylceramide + H2O <=> Glucosylceramide + D-Galactose (R03355, EC 3.2.1.23). Catalysed by beta-galactosidase: BN938_0756, BN938_0939, BN938_1049, BN938_1116, BN938_1180, BN938_1361, BN938_1416.
  Lactosylceramide sulfate <=> Gangliotriaosylceramide-II3 sulfate. Gangliotriaosylceramide-II3 sulfate + H2O <=> Lactosylceramide sulfate + N-Acetyl-D-galactosamine (R12963, EC 3.2.1.52). Catalysed by hexosaminidase: BN938_1894, BN938_2026, BN938_2353, BN938_2822.
  Cys-Gly <=> Glycine + L-Cysteine. Cys-Gly + H2O <=> L-Cysteine + Glycine (R00899, EC 3.4.13.-). Catalysed by dipeptidase D: BN938_2328, BN938_3029.
  R-S-Cysteinylglycine <=> S-Substituted L-cysteine. R-S-Cysteinylglycine + H2O <=> S-Substituted L-cysteine + Glycine (R04951, EC 3.4.13.-). Catalysed by dipeptidase D: BN938_2328, BN938_3029.
  Nitroalkane <=> Nitrite. Ethylnitronate + Oxygen + Reduced FMN <=> Acetaldehyde + Nitrite + FMN + H2O (R00025, EC 1.13.12.16). Catalysed by nitronate monooxygenase: BN938_2410.
  L-Asparagine <=> L-Aspartate. ATP + L-Aspartate + Ammonia <=> AMP + Diphosphate + L-Asparagine (R00483, EC 6.3.1.1). Catalysed by aspartate--ammonia ligase: BN938_1908.
  L-Asparagine <=> L-Aspartate. L-Asparagine + H2O <=> L-Aspartate + Ammonia (R00485, EC 3.5.1.1). Catalysed by L-asparaginase: BN938_1609.
  ITP <=> IMP. ITP + H2O <=> IMP + Diphosphate (R00720, EC 3.6.1.66). Catalysed by XTP/dITP diphosphohydrolase: BN938_1675.
  ITP <=> IDP. ATP + IDP <=> ADP + ITP (R00722, EC 2.7.4.6). Catalysed by nucleoside-diphosphate kinase: BN938_2318.
  Dolichyl phosphate D-mannose <=> GDP-mannose + Dolichyl phosphate. GDP-mannose + Dolichyl phosphate <=> GDP + Dolichyl phosphate D-mannose (R01009, EC 2.4.1.83). Catalysed by dolichol-phosphate mannosyltransferase: BN938_0872.
  Butanoylphosphate <=> Butanoyl-CoA. Butanoyl-CoA + Orthophosphate <=> CoA + Butanoylphosphate (R01174, EC 2.3.1.19). Catalysed by phosphate butyryltransferase: BN938_1576.
  O-Acetyl-L-homoserine <=> L-Homocysteine. O-Acetyl-L-homoserine + Hydrogen sulfide <=> L-Homocysteine + Acetate (R01287, EC 2.5.1.49). Catalysed by O-acetylhomoserine (thiol)-lyase: BN938_0928, BN938_2816.
  Acyl-[acyl-carrier protein] <=> trans-2,3-Dehydroacyl-[acyl-carrier protein]. Acyl-[acyl-carrier protein] + NADP+ <=> trans-2,3-Dehydroacyl-[acyl-carrier protein] + NADPH + H+ (R01404, EC 1.3.1.10). Catalysed by enoyl-[acyl-carrier protein] reductase I: BN938_2781.
  Cob(I)alamin <=> Cobamide coenzyme. ATP + Cob(I)alamin <=> Triphosphate + Cobamide coenzyme (R01492, EC 2.5.1.17). Catalysed by cob(I)alamin adenosyltransferase: BN938_2087; cob(I)alamin adenosyltransferase: BN938_2400.
  Deoxycytidine <=> dCMP. dCMP + H2O <=> Deoxycytidine + Orthophosphate (R01664, EC 3.1.3.5). Catalysed by 5'/3'-nucleotidase: BN938_2853.
  Deoxycytidine <=> dCMP. ATP + Deoxycytidine <=> ADP + dCMP (R01666, EC 2.7.1.74). Catalysed by deoxyadenosine/deoxycytidine kinase: BN938_0070.
  Butanoylphosphate <=> Butanoic acid. ATP + Butanoic acid <=> ADP + Butanoylphosphate (R01688, EC 2.7.2.7). Catalysed by butyrate kinase: BN938_1480.
  (R)-S-Lactoylglutathione <=> (R)-Lactate. (R)-S-Lactoylglutathione + H2O <=> Glutathione + (R)-Lactate (R01736, EC 3.1.2.6). Catalysed by hydroxyacylglutathione hydrolase: BN938_2230.
  O-Acetyl-L-homoserine <=> L-Homoserine. Acetyl-CoA + L-Homoserine <=> CoA + O-Acetyl-L-homoserine (R01776, EC 2.3.1.31). Catalysed by homoserine O-acetyltransferase/O-succinyltransferase: BN938_1459.
  D-Glucosamine <=> D-Glucosamine 6-phosphate. ATP + D-Glucosamine <=> ADP + D-Glucosamine 6-phosphate (R01961, EC 2.7.1.1). Catalysed by hexokinase: BN938_0267.
  O-Acetyl-L-homoserine <=> L-Homocysteine. O-Acetyl-L-homoserine + Thiosulfate + Thioredoxin + H+ <=> L-Homocysteine + Sulfite + Thioredoxin disulfide + Acetate (R02026). Catalysed by O-acetylhomoserine (thiol)-lyase: BN938_0928, BN938_2816.
  Nicotinamide-beta-riboside <=> Nicotinamide. Nicotinamide-beta-riboside + Orthophosphate <=> Nicotinamide + alpha-D-Ribose 1-phosphate (R02294, EC 2.4.2.1). Catalysed by purine-nucleoside phosphorylase: BN938_1551.
  Nicotinamide-beta-riboside <=> Nicotinamide D-ribonucleotide. Nicotinamide D-ribonucleotide + H2O <=> Nicotinamide-beta-riboside + Orthophosphate (R02323, EC 3.1.3.5). Catalysed by 5'/3'-nucleotidase: BN938_2853.
  Nicotinamide D-ribonucleotide <=> NAD+. ATP + Nicotinamide D-ribonucleotide <=> Diphosphate + NAD+ (R00137, EC 2.7.7.18). Catalysed by nicotinate-nucleotide adenylyltransferase: BN938_0956.
  Deoxycytidine <=> Deoxyuridine. Deoxycytidine + H2O <=> Deoxyuridine + Ammonia (R02485, EC 3.5.4.5). Catalysed by cytidine deaminase: BN938_0797.
  Deoxyuridine <=> dUMP. dUMP + H2O <=> Deoxyuridine + Orthophosphate (R02102, EC 3.1.3.5). Catalysed by 5'/3'-nucleotidase: BN938_2853.
  Deoxyuridine <=> Uracil. Deoxyuridine + Orthophosphate <=> Uracil + 2-Deoxy-D-ribose 1-phosphate (R02484, EC 2.4.2.3, 2.4.2.1). Catalysed by uridine phosphorylase: BN938_2840; purine-nucleoside phosphorylase: BN938_1551.
  beta-D-Fructose 6-phosphate <=> alpha-D-Glucose 6-phosphate. alpha-D-Glucose 6-phosphate <=> beta-D-Fructose 6-phosphate (R02740, EC 5.3.1.9). Catalysed by glucose-6-phosphate isomerase: BN938_1544.
  2-Deoxy-D-ribose 5-phosphate <=> D-Glyceraldehyde 3-phosphate. 2-Deoxy-D-ribose 5-phosphate <=> D-Glyceraldehyde 3-phosphate + Acetaldehyde (R01066, EC 4.1.2.4). Catalysed by deoxyribose-phosphate aldolase: BN938_1137.
  3-Oxoacyl-[acyl-carrier protein] <=> (3R)-3-Hydroxyacyl-[acyl-carrier protein]. (3R)-3-Hydroxyacyl-[acyl-carrier protein] + NADP+ <=> 3-Oxoacyl-[acyl-carrier protein] + NADPH + H+ (R02767, EC 1.1.1.100). Catalysed by 3-oxoacyl-[acyl-carrier protein] reductase: BN938_0853.
  (3R)-3-Hydroxyacyl-[acyl-carrier protein] <=> trans-2,3-Dehydroacyl-[acyl-carrier protein]. (3R)-3-Hydroxyacyl-[acyl-carrier protein] <=> trans-2,3-Dehydroacyl-[acyl-carrier protein] + H2O (R10208, EC 4.2.1.59). Catalysed by UDP-3-O-[3-hydroxymyristoyl] N-acetylglucosamine deacetylase / 3-hydroxyacyl-[acyl-carrier-protein] dehydratase: BN938_2981.
  UDP-N-acetylmuramoyl-L-alanine <=> UDP-N-acetylmuramoyl-L-alanyl-D-glutamate. ATP + UDP-N-acetylmuramoyl-L-alanine + D-Glutamate <=> ADP + Orthophosphate + UDP-N-acetylmuramoyl-L-alanyl-D-glutamate (R02783, EC 6.3.2.9). Catalysed by UDP-N-acetylmuramoylalanine--D-glutamate ligase: BN938_0949.
  UDP-N-acetylmuramoyl-L-alanyl-gamma-D-glutamyl-L-lysine <=> UDPMurNAc(oyl-L-Ala-D-gamma-Glu-L-Lys-D-Ala-D-Ala). ATP + UDP-N-acetylmuramoyl-L-alanyl-gamma-D-glutamyl-L-lysine + D-Alanyl-D-alanine <=> ADP + Orthophosphate + UDPMurNAc(oyl-L-Ala-D-gamma-Glu-L-Lys-D-Ala-D-Ala) (R04573, EC 6.3.2.10). Catalysed by Alr-MurF fusion protein: BN938_2768; UDP-N-acetylmuramoyl-tripeptide--D-alanyl-D-alanine ligase: BN938_3044.
  UDPMurNAc(oyl-L-Ala-D-gamma-Glu-L-Lys-D-Ala-D-Ala) <=> MurAc(oyl-L-Ala-D-gamma-Glu-L-Lys-D-Ala-D-Ala)-diphospho-undecaprenol. UDPMurNAc(oyl-L-Ala-D-gamma-Glu-L-Lys-D-Ala-D-Ala) + di-trans,poly-cis-Undecaprenyl phosphate <=> UMP + MurAc(oyl-L-Ala-D-gamma-Glu-L-Lys-D-Ala-D-Ala)-diphospho-undecaprenol (R05629, EC 2.7.8.13). Catalysed by phospho-N-acetylmuramoyl-pentapeptide-transferase: BN938_0846.
  MurAc(oyl-L-Ala-D-gamma-Glu-L-Lys-D-Ala-D-Ala)-diphospho-undecaprenol <=> Undecaprenyl-diphospho-N-acetylmuramoyl-(N-acetylglucosamine)-L-alanyl-gamma-D-glutamyl-L-lysyl-D-alanyl-D-alanine. MurAc(oyl-L-Ala-D-gamma-Glu-L-Lys-D-Ala-D-Ala)-diphospho-undecaprenol + UDP-N-acetyl-alpha-D-glucosamine <=> Undecaprenyl-diphospho-N-acetylmuramoyl-(N-acetylglucosamine)-L-alanyl-gamma-D-glutamyl-L-lysyl-D-alanyl-D-alanine + UDP (R05662, EC 2.4.1.227). Catalysed by UDP-N-acetylglucosamine--N-acetylmuramyl-(pentapeptide) pyrophosphoryl-undecaprenol N-acetylglucosamine transferase: BN938_2364.
  XTP <=> Xanthosine 5'-phosphate. XTP + H2O <=> Xanthosine 5'-phosphate + Diphosphate (R02720, EC 3.6.1.66). Catalysed by XTP/dITP diphosphohydrolase: BN938_1675.
  Pantetheine <=> Pantetheine 4'-phosphate. ATP + Pantetheine <=> ADP + Pantetheine 4'-phosphate (R02971, EC 2.7.1.33). Catalysed by type III pantothenate kinase: BN938_1518.
  UDP-N-acetylmuramoyl-L-alanine <=> UDP-N-acetylmuramate. ATP + UDP-N-acetylmuramate + L-Alanine <=> ADP + Orthophosphate + UDP-N-acetylmuramoyl-L-alanine (R03193, EC 6.3.2.8). Catalysed by UDP-N-acetylmuramate--alanine ligase: BN938_1308.
  3'-AMP <=> Adenosine. 3'-AMP + H2O <=> Adenosine + Orthophosphate (R01562, EC 3.1.3.6). Catalysed by 5'/3'-nucleotidase: BN938_2853.
  3'-UMP <=> Uridine. 3'-UMP + H2O <=> Uridine + Orthophosphate (R01877, EC 3.1.3.6). Catalysed by 5'/3'-nucleotidase: BN938_2853.
  Carbamate <=> Carbamoyl phosphate. ATP + Carbamate <=> ADP + Carbamoyl phosphate (R01395, EC 6.3.5.5). Catalysed by carbamoyl-phosphate synthase large subunit: BN938_2389; carbamoyl-phosphate synthase small subunit: BN938_2948.
  D-Allose 6-phosphate <=> D-Allulose 6-phosphate (R09030, EC 5.3.1.6). Catalysed by ribose 5-phosphate isomerase B: BN938_2117.
  L-Selenocysteine <=> L-Alanine + Hydrogen selenide. L-Selenocysteine + Reduced acceptor <=> Hydrogen selenide + L-Alanine + Acceptor (R03599, EC 4.4.1.16). Catalysed by cysteine desulfurase / selenocysteine lyase: BN938_1105.
  Glutaminyl-tRNA <=> L-Glutamine. ATP + L-Glutamine + tRNA(Gln) <=> AMP + Diphosphate + Glutaminyl-tRNA (R03652, EC 6.1.1.18). Catalysed by glutaminyl-tRNA synthetase: BN938_2045.
  3'-CMP <=> Cytidine. 3'-CMP + H2O <=> Cytidine + Orthophosphate (R02370, EC 3.1.3.6). Catalysed by 5'/3'-nucleotidase: BN938_2853.
  Globoside <=> alpha-D-Galactosyl-(1->4)-beta-D-galactosyl-(1->4)-beta-D-glucosyl-(1<->1)-ceramide. alpha-D-Galactosyl-(1->4)-beta-D-galactosyl-(1->4)-beta-D-glucosyl-(1<->1)-ceramide + N-Acetyl-D-galactosamine <=> Globoside + H2O (R04184, EC 3.2.1.52). Catalysed by hexosaminidase: BN938_1894, BN938_2026, BN938_2353, BN938_2822.
  alpha-D-Galactosyl-(1->4)-beta-D-galactosyl-(1->4)-beta-D-glucosyl-(1<->1)-ceramide <=> Lactosylceramide. alpha-D-Galactosyl-(1->4)-beta-D-galactosyl-(1->4)-beta-D-glucosyl-(1<->1)-ceramide + H2O <=> D-Galactose + Lactosylceramide (R03618, EC 3.2.1.22). Catalysed by alpha-galactosidase: BN938_2805.
  N-Acetyl-D-galactosaminyl-(N-acetylneuraminyl)-D-galactosyl-D-glucosylceramide <=> GM3. N-Acetyl-D-galactosaminyl-(N-acetylneuraminyl)-D-galactosyl-D-glucosylceramide + H2O <=> GM3 + N-Acetyl-D-galactosamine (R04586, EC 3.2.1.52). Catalysed by hexosaminidase: BN938_1894, BN938_2026, BN938_2353, BN938_2822.
  GM3 <=> Lactosylceramide. Lactosylceramide + N-Acetylneuraminate <=> GM3 + H2O (R03491, EC 3.2.1.18). Catalysed by sialidase-1: BN938_0615, BN938_1419.
  L-Selenocystathionine <=> Selenohomocysteine. L-Selenocystathionine + H2O <=> Selenohomocysteine + Ammonia + Pyruvate (R04941, EC 4.4.1.13). Catalysed by cysteine-S-conjugate beta-lyase: BN938_2050.
  Selenohomocysteine <=> L-Selenomethionine. Selenohomocysteine + 5-Methyltetrahydropteroyltri-L-glutamate <=> L-Selenomethionine + Tetrahydropteroyltri-L-glutamate (R09365, EC 2.1.1.13). Catalysed by 5-methyltetrahydrofolate--homocysteine methyltransferase: BN938_2851.
  L-Selenomethionine <=> Selenomethionyl-tRNA(Met). ATP + L-Selenomethionine + tRNA(Met) <=> AMP + Diphosphate + Selenomethionyl-tRNA(Met) (R04773, EC 6.1.1.10). Catalysed by methionyl-tRNA synthetase: BN938_0263.
  GA2 <=> Lactosylceramide. GA2 + H2O <=> Lactosylceramide + N-Acetyl-D-galactosamine (R03492, EC 3.2.1.52). Catalysed by hexosaminidase: BN938_1894, BN938_2026, BN938_2353, BN938_2822.
  Guanosine 3'-phosphate <=> Guanosine. Guanosine 3'-phosphate + H2O <=> Guanosine + Orthophosphate (R02148, EC 3.1.3.6). Catalysed by 5'/3'-nucleotidase: BN938_2853.
  L-Allothreonine <=> Glycine. L-Allothreonine <=> Glycine + Acetaldehyde (R06171, EC 4.1.2.48). Catalysed by threonine aldolase: BN938_0743.
  scyllo-Inositol <=> 2,4,6/3,5-Pentahydroxycyclohexanone. scyllo-Inositol + NADP+ <=> 2,4,6/3,5-Pentahydroxycyclohexanone + NADPH + H+ (R09954, EC 1.1.1.-). Catalysed by scyllo-inositol 2-dehydrogenase (NADP+): BN938_2742.
  (S)-2-Aminobutanoate <=> 2-Oxobutanoate. (S)-2-Aminobutanoate + 2-Oxoglutarate <=> 2-Oxobutanoate + L-Glutamate (R10991, EC 2.6.1.42). Catalysed by branched-chain amino acid aminotransferase: BN938_1108.
  H. pylori KDO2-lipid IVA <=> Stearoyl-KDO2-lipid IVA. Octadecanoyl-[acyl-carrier protein] + H. pylori KDO2-lipid IVA <=> Stearoyl-KDO2-lipid IVA + Acyl-carrier protein (R12193, EC 2.3.1.-). Catalysed by Kdo2-lipid IVA lauroyltransferase/acyltransferase: BN938_1043.
  Acyl-[acyl-carrier protein] <=> Acyl phosphate. Acyl-[acyl-carrier protein] + Orthophosphate <=> Acyl phosphate + Acyl-carrier protein (R12240, EC 2.3.1.274). Catalysed by phosphate acyltransferase: BN938_1350.
  Acyl-[acyl-carrier protein] + Malonyl-[acyl-carrier protein] <=> 3-Oxoacyl-[acyl-carrier protein] + CO2 + Acyl-carrier protein (R02768, EC 2.3.1.179). Catalysed by 3-oxoacyl-[acyl-carrier-protein] synthase II: BN938_2042.

## Other genes on the map
  BN938_2238: V-type ATP synthase subunit A [K02117; EC 7.1.2.2, 7.2.2.1]
  BN938_2241: V-type ATP synthase subunit B [K02118]
  BN938_2242: V-type ATP synthase subunit D [K02120]
  BN938_2231: V-type ATP synthase subunit E [K02121]
  BN938_2243: V-type ATP synthase subunit I [K02123]
  BN938_2244: V-type ATP synthase subunit K [K02124]
  BN938_0251: Glucosamine-6-phosphate deaminase [K02564; EC 3.5.99.6]
  BN938_1978: Glucosamine-6-phosphate deaminase [K02564; EC 3.5.99.6]
  BN938_1413: Cell division protein FtsI [K03587; EC 3.4.16.4]
  BN938_0922: NADH dehydrogenase [K03885; EC 1.6.5.9]
  BN938_2752: Monofunctional biosynthetic peptidoglycan transglycosylase [K05366; EC 2.4.99.28, 3.4.16.4]
  BN938_1336: Penicillin-binding protein 2 (PBP-2) [K05515; EC 3.4.16.4]

## Modules complete in this genome
  Valine/isoleucine biosynthesis, pyruvate => valine / 2-oxobutanoate => isoleucine (M00019)
  Tetrahydrofolate biosynthesis, GTP => THF (M00126)
  Histidine biosynthesis, PRPP => histidine (M00026)
  Adenine ribonucleotide biosynthesis, IMP => ADP,ATP (M00049)
  Guanine ribonucleotide biosynthesis, IMP => GDP,GTP (M00050)
  De novo pyrimidine biosynthesis, glutamine (+ PRPP) => UMP (M00051)
  Pyrimidine ribonucleotide biosynthesis, UMP => UDP/UTP,CDP/CTP (M00052)
  beta-Oxidation, acyl-CoA synthesis (M00086)
  CMP-KDO biosynthesis, ribulose-5P => CMP-KDO (M00063)
  Histidine degradation, histidine => N-formiminoglutamate => glutamate (M00045)
  Glycolysis, core module involving three-carbon compounds (M00002)
  PRPP biosynthesis, ribose-5P => PRPP (M00005)
  Glycolysis (Embden-Meyerhof pathway), glucose => pyruvate (M00001)
  NAD biosynthesis, aspartate => quinolinate => NAD (M00115)
  Pentose phosphate pathway, non-oxidative phase, fructose-6P => ribose-5P (M00007)
  Coenzyme A biosynthesis, pantothenate => CoA (M00120)
  Cobalamin biosynthesis, cobyrinate a,c-diamide => cobalamin (M00122)
  Biotin biosynthesis, pimeloyl-ACP/CoA => biotin (M00123)
  Isoleucine biosynthesis, pyruvate => 2-oxobutanoate (M00535)
  Glycine cleavage system (M00621)
  Phosphate acetyltransferase-acetate kinase pathway, acetyl-CoA => acetate (M00579)
  Leucine biosynthesis, 2-oxoisovalerate => 2-oxoisocaproate (M00432)
  Fatty acid biosynthesis, elongation (M00083)
  Pyruvate oxidation, pyruvate => acetyl-CoA (M00307)
  Phosphatidylethanolamine (PE) biosynthesis, PA => PS => PE (M00093)
  CAM (Crassulacean acid metabolism), light (M00169)
  Arginine biosynthesis, ornithine => arginine (M00844)
  dTDP-L-Rha biosynthesis, Glc-1P => dTDP-L-Rha (M00793)
  Lipoic acid biosynthesis, plants and bacteria, octanoyl-ACP => dihydrolipoyl-E2/H (M00881)
  UDP-L-FucNAc biosynthesis, UDP-GlcNAc => UDP-L-FucNAc (M00923)
  Proline degradation, proline => glutamate (M00970)
  Thiamine biosynthesis, archaea, AIR (+ NAD+) => TMP/TPP (M00896)
  Thiamine salvage pathway, HMP/HET => TMP (M00899)
  Menaquinone biosynthesis, futalosine pathway (M00930)
  GDP-L-Fuc biosynthesis, GDP-Man => GDP-L-Fuc (M01016)
  UDP-GalNAcA biosynthesis, UDP-GlcNAc => UDP-GalNAcA (M01036)
  GDP-Man biosynthesis, Man => GDP-Man (M01015)
  GDP-Man biosynthesis, Fru-6P => GDP-Man (M01000)

## Related pathways
  Glycolysis / Gluconeogenesis; Citrate cycle (TCA cycle); Pentose phosphate pathway; Pentose and glucuronate interconversions; Fructose and mannose metabolism; Galactose metabolism; Fatty acid biosynthesis; Secondary bile acid biosynthesis; Ubiquinone and other terpenoid-quinone biosynthesis; Oxidative phosphorylation; Arginine biosynthesis; Purine metabolism; Pyrimidine metabolism; Alanine, aspartate and glutamate metabolism; Glycine, serine and threonine metabolism; Monobactam biosynthesis; Cysteine and methionine metabolism; Valine, leucine and isoleucine degradation; Valine, leucine and isoleucine biosynthesis; Lysine biosynthesis; Arginine and proline metabolism; Histidine metabolism; Tyrosine metabolism; Phenylalanine metabolism; Phenylalanine, tyrosine and tryptophan biosynthesis; Novobiocin biosynthesis; beta-Alanine metabolism; Taurine and hypotaurine metabolism; Selenocompound metabolism; Cyanoamino acid metabolism; D-Amino acid metabolism; Glutathione metabolism; Starch and sucrose metabolism; Other glycan degradation; Amino sugar and nucleotide sugar metabolism; Streptomycin biosynthesis; Polyketide sugar unit biosynthesis; Neomycin, kanamycin and gentamicin biosynthesis; Acarbose and validamycin biosynthesis; Lipopolysaccharide biosynthesis; O-Antigen nucleotide sugar biosynthesis; O-Antigen repeat unit biosynthesis; Exopolysaccharide biosynthesis; Peptidoglycan biosynthesis; Teichoic acid biosynthesis; Glycerolipid metabolism; Inositol phosphate metabolism; Glycerophospholipid metabolism; Sphingolipid metabolism; Pyruvate metabolism; Glyoxylate and dicarboxylate metabolism; Propanoate metabolism; Butanoate metabolism; C5-Branched dibasic acid metabolism; One carbon pool by folate; Methane metabolism; Carbon fixation by Calvin cycle; Other carbon fixation pathways; Thiamine metabolism; Riboflavin metabolism; Vitamin B6 metabolism; Nicotinate and nicotinamide metabolism; Pantothenate and CoA biosynthesis; Biotin metabolism; Lipoic acid metabolism; Folate biosynthesis; Porphyrin metabolism; Terpenoid backbone biosynthesis; Nitrogen metabolism; Sulfur metabolism
